One subsystem of 2014_05_23_model (marichards/methanococcus), a genome-scale metabolic model of an organism or community that the file does not name: 10 reactions and 12 genes.
The model file names no subsystems; reactions are grouped by the subsystem or pathway that their identifiers have in BiGG, VMH, KEGG or MetaCyc, so a group may be only a fragment of its pathway.

reaction | equation | compartment | EC | gene rule | PMID
5-Amino-2-oxopentanoate:2-oxoglutarate aminotransferase | 2-Oxoglutarate + L-histidinol-phosphate ⇌ L-Glutamate + imidazole_acetol-phosphate | cytosol | 2.6.1.9 | mmp1216 and mmp1527 | -
1-(5-Phospho-D-ribosyl)-ATP:pyrophosphate phosphoribosyl-transferase | ATP + PRPP → PPi + Phosphoribosyl-ATP | cytosol | 2.4.2.17 | mmp0947 | -
Phosphoribosyl-ATP pyrophosphohydrolase | H2O + Phosphoribosyl-ATP → PPi + Phosphoribosyl-AMP | cytosol | 3.6.1.31 | mmp00280 and mmp0051 | -
1-(5-phospho-D-ribosyl)-AMP 1,6-hydrolase | H2O + Phosphoribosyl-AMP ⇌ phosphoribosylformiminoaicar-phosphate | cytosol | 3.5.4.19 | mmp00280 and mmp0051 | -
N-(5'-Phospho-D-ribosylformimino)-5-amino-1- | phosphoribosylformiminoaicar-phosphate ⇌ phosphoribulosylformimino-AICAR-phosphate | cytosol | 5.3.1.16 | mmp0417 | -
Imidazole-glycerol-3-phosphate synthase | L-Glutamine + phosphoribulosylformimino-AICAR-phosphate → H + L-Glutamate + AICAR + D-erythro-imidazol-glycerol-phosphate | cytosol | 2.4.2.-, 4.1.3.-, 4.3.2.10 | (mmp256 or mmp1082) and (mmp1722 or mmp1083) | -
D-erythro-1-(Imidazol-4-yl)glycerol 3-phosphate hydro-lyase | D-erythro-imidazol-glycerol-phosphate → H2O + imidazole_acetol-phosphate | cytosol | 4.2.1.19 | mmp0548 | -
L-Histidinol-phosphate phosphohydrolase | H2O + L-histidinol-phosphate → H + Phosphate + L-Histidinol | cytosol | 3.1.3.15 | mmp0548 | -
L-Histidinol:NAD+ oxidoreductase | NAD + L-Histidinol ⇌ H + NADH + L-Histidinal | cytosol | 1.1.1.23 | mmp0968 | -
L-Histidinal:NAD+ oxidoreductase | H2O + NAD + L-Histidinal → 2 H + NADH + L-Histidine | cytosol | 1.1.1.23 | mmp0968 | -

Genes: mmp00280, mmp0051, mmp0417, mmp1216, mmp1527, mmp0968, mmp0548, mmp0947, mmp256, mmp1082, mmp1722, mmp1083

Subsystem: Histidine metabolism